A KEGG organism pathway
Organism: Corynebacterium felinum (Prokaryotes > Bacteria > Actinomycetota > Corynebacterium)
Genes are placed on KEGG's reference pathway by orthology. The organism may not use every step.

## Reaction sequence 1
1. Pyruvate => (S)-2-Acetolactate. (S)-2-Acetolactate + CO2 <=> 2 Pyruvate (R00226, EC 2.2.1.6). Catalysed by acetolactate synthase I/II/III large subunit: ilvB (CFELI_05565); acetolactate synthase I/III small subunit: ilvH (CFELI_05570).
2. (S)-2-Acetolactate <=> 3-Hydroxy-3-methyl-2-oxobutanoic acid (R05071, EC 1.1.1.86). Catalysed by ketol-acid reductoisomerase: ilvC (CFELI_05575).
3. 3-Hydroxy-3-methyl-2-oxobutanoic acid => (R)-2,3-Dihydroxy-3-methylbutanoate. (R)-2,3-Dihydroxy-3-methylbutanoate + NADP+ <=> 3-Hydroxy-3-methyl-2-oxobutanoic acid + NADPH + H+ (R04440, EC 1.1.1.86). Catalysed by ketol-acid reductoisomerase: ilvC.
  Alternative to steps 2-3: (S)-2-Acetolactate => (R)-2,3-Dihydroxy-3-methylbutanoate. (R)-2,3-Dihydroxy-3-methylbutanoate + NADP+ <=> (S)-2-Acetolactate + NADPH + H+ (R04439, EC 1.1.1.86). Catalysed by ketol-acid reductoisomerase: ilvC.
4. (R)-2,3-Dihydroxy-3-methylbutanoate => 3-Methyl-2-oxobutanoic acid. (R)-2,3-Dihydroxy-3-methylbutanoate <=> 3-Methyl-2-oxobutanoic acid + H2O (R04441, EC 4.2.1.9). Catalysed by dihydroxy-acid dehydratase: ilvD (CFELI_05545).
5. 3-Methyl-2-oxobutanoic acid <=> L-Valine. L-Valine + 2-Oxoglutarate <=> 3-Methyl-2-oxobutanoic acid + L-Glutamate (R01214, EC 2.6.1.42). Catalysed by branched-chain amino acid aminotransferase: ilvE (CFELI_09615).
6. New starting compound: 2-Oxobutanoate => (S)-2-Aceto-2-hydroxybutanoate. Pyruvate + 2-Oxobutanoate <=> (S)-2-Aceto-2-hydroxybutanoate + CO2 (R08648, EC 2.2.1.6). Catalysed by acetolactate synthase I/II/III large subunit: ilvB; acetolactate synthase I/III small subunit: ilvH.
7. (S)-2-Aceto-2-hydroxybutanoate <=> (R)-3-Hydroxy-3-methyl-2-oxopentanoate (R05069, EC 1.1.1.86). Catalysed by ketol-acid reductoisomerase: ilvC.
8. (R)-3-Hydroxy-3-methyl-2-oxopentanoate => (R)-2,3-Dihydroxy-3-methylpentanoate. (R)-2,3-Dihydroxy-3-methylpentanoate + NADP+ <=> (R)-3-Hydroxy-3-methyl-2-oxopentanoate + NADPH + H+ (R05068, EC 1.1.1.86). Catalysed by ketol-acid reductoisomerase: ilvC.
9. (R)-2,3-Dihydroxy-3-methylpentanoate => (S)-3-Methyl-2-oxopentanoic acid. (R)-2,3-Dihydroxy-3-methylpentanoate <=> (S)-3-Methyl-2-oxopentanoic acid + H2O (R05070, EC 4.2.1.9). Catalysed by dihydroxy-acid dehydratase: ilvD.
10. (S)-3-Methyl-2-oxopentanoic acid <=> L-Isoleucine. L-Isoleucine + 2-Oxoglutarate <=> (S)-3-Methyl-2-oxopentanoic acid + L-Glutamate (R02199, EC 2.6.1.42). Catalysed by branched-chain amino acid aminotransferase: ilvE.

## Reaction sequence 2
1. Oxaloacetate + Acetyl-CoA => Citrate. Citrate + CoA <=> Acetyl-CoA + H2O + Oxaloacetate (R00351, EC 2.3.3.1, 2.3.3.5). Catalysed by citrate synthase: gltA2 (CFELI_03670); 2-methylcitrate synthase: prpC2 (CFELI_04320).
2. Citrate => Isocitrate. Citrate <=> cis-Aconitate + H2O (R01325, EC 4.2.1.3). Catalysed by aconitate hydratase: acn (CFELI_07165). Then: Isocitrate <=> cis-Aconitate + H2O (R01900, EC 4.2.1.3). Catalysed by aconitate hydratase: acn. Alternatively: Citrate <=> Isocitrate (R01324, EC 4.2.1.3). Catalysed by aconitate hydratase: acn.
3. Isocitrate => 2-Oxoglutarate. Isocitrate + NADP+ <=> Oxalosuccinate + NADPH + H+ (R01899, EC 1.1.1.42). Catalysed by isocitrate dehydrogenase: icd (CFELI_02700). Then: Oxalosuccinate <=> 2-Oxoglutarate + CO2 (R00268, EC 1.1.1.42). Catalysed by isocitrate dehydrogenase: icd. Alternatively: Isocitrate + NADP+ <=> 2-Oxoglutarate + CO2 + NADPH + H+ (R00267, EC 1.1.1.42). Catalysed by isocitrate dehydrogenase: icd.

## Reaction sequence 3
1. L-Glutamate => N-Acetyl-L-glutamate. Acetyl-CoA + L-Glutamate <=> CoA + N-Acetyl-L-glutamate (R00259, EC 2.3.1.1). Catalysed by glutamate N-acetyltransferase / amino-acid N-acetyltransferase: argJ (CFELI_06300); N-acetylglutamate synthase: CFELI_12395.
2. N-Acetyl-L-glutamate => N-Acetyl-L-glutamate 5-phosphate. ATP + N-Acetyl-L-glutamate <=> ADP + N-Acetyl-L-glutamate 5-phosphate (R02649, EC 2.7.2.8). Catalysed by acetylglutamate kinase: argB (CFELI_06305).
3. N-Acetyl-L-glutamate 5-phosphate => N-Acetyl-L-glutamate 5-semialdehyde. N-Acetyl-L-glutamate 5-semialdehyde + Orthophosphate + NADP+ <=> N-Acetyl-L-glutamate 5-phosphate + NADPH + H+ (R03443, EC 1.2.1.38). Catalysed by N-acetyl-gamma-glutamyl-phosphate reductase: argC (CFELI_06295).
4. N-Acetyl-L-glutamate 5-semialdehyde => N-Acetylornithine. N-Acetylornithine + 2-Oxoglutarate <=> N-Acetyl-L-glutamate 5-semialdehyde + L-Glutamate (R02283, EC 2.6.1.11). Catalysed by acetylornithine/N-succinyldiaminopimelate aminotransferase: argD (CFELI_06310).
5. N-Acetylornithine => L-Ornithine. N-Acetylornithine + L-Glutamate <=> L-Ornithine + N-Acetyl-L-glutamate (R02282, EC 2.3.1.35). Catalysed by glutamate N-acetyltransferase / amino-acid N-acetyltransferase: argJ.

## Reaction sequence 4
1. 3-Methyl-2-oxobutanoic acid + Acetyl-CoA => alpha-Isopropylmalate. alpha-Isopropylmalate + CoA <=> Acetyl-CoA + 3-Methyl-2-oxobutanoic acid + H2O (R01213, EC 2.3.3.13). Catalysed by 2-isopropylmalate synthase: leuA (CFELI_00960).
2. alpha-Isopropylmalate => (2R,3S)-3-Isopropylmalate. alpha-Isopropylmalate <=> 2-Isopropylmaleate + H2O (R03968, EC 4.2.1.33). Catalysed by 3-isopropylmalate/(R)-2-methylmalate dehydratase large subunit: leuC (CFELI_05915); 3-isopropylmalate/(R)-2-methylmalate dehydratase small subunit: leuD (CFELI_05920). Then: (2R,3S)-3-Isopropylmalate <=> 2-Isopropylmaleate + H2O (R04001, EC 4.2.1.33). Catalysed by 3-isopropylmalate/(R)-2-methylmalate dehydratase large subunit: leuC; 3-isopropylmalate/(R)-2-methylmalate dehydratase small subunit: leuD.
3. (2R,3S)-3-Isopropylmalate => 4-Methyl-2-oxopentanoate. (2R,3S)-3-Isopropylmalate + NAD+ <=> (2S)-2-Isopropyl-3-oxosuccinate + NADH + H+ (R04426, EC 1.1.1.85). Catalysed by 3-isopropylmalate dehydrogenase: leuB (CFELI_05645). Then: 4-Methyl-2-oxopentanoate + CO2 <=> (2S)-2-Isopropyl-3-oxosuccinate (R01652). Non-enzymatic.

## Reaction sequence 5 (genes listed for only part of it)
1. Pyruvate => (R)-2-Methylmalate. Reaction R07399. No gene is listed for this step.
2. (R)-2-Methylmalate => 2-Methylmaleate. (R)-2-Methylmalate <=> 2-Methylmaleate + H2O (R03896, EC 4.2.1.35). Catalysed by 3-isopropylmalate/(R)-2-methylmalate dehydratase large subunit: leuC; 3-isopropylmalate/(R)-2-methylmalate dehydratase small subunit: leuD.
3. 2-Methylmaleate => D-erythro-3-Methylmalate. 2-Methylmaleate + H2O <=> D-erythro-3-Methylmalate (R03898, EC 4.2.1.35). Catalysed by 3-isopropylmalate/(R)-2-methylmalate dehydratase large subunit: leuC; 3-isopropylmalate/(R)-2-methylmalate dehydratase small subunit: leuD.
4. D-erythro-3-Methylmalate => 2-Oxobutanoate. 2-Oxobutanoate + CO2 + NADH + H+ <=> D-erythro-3-Methylmalate + NAD+ (R00994, EC 1.1.1.85). Catalysed by 3-isopropylmalate dehydrogenase: leuB.

## Further reactions
  L-Aspartate => 4-Phospho-L-aspartate. ATP + L-Aspartate <=> ADP + 4-Phospho-L-aspartate (R00480, EC 2.7.2.4). Catalysed by aspartate kinase: lysC (CFELI_00980).
  4-Phospho-L-aspartate => L-Aspartate 4-semialdehyde. L-Aspartate 4-semialdehyde + Orthophosphate + NADP+ <=> 4-Phospho-L-aspartate + NADPH + H+ (R02291, EC 1.2.1.11). Catalysed by aspartate-semialdehyde dehydrogenase: asd (CFELI_00985).
  2-Oxoglutarate <=> L-Glutamate. L-Alanine + 2-Oxoglutarate <=> Pyruvate + L-Glutamate (R00258, EC 2.6.1.2). Catalysed by alanine-synthesizing transaminase: alaA (CFELI_12840).
  2-Oxoglutarate => Succinyl-CoA. 2-Oxoglutarate + CoA + NAD+ <=> Succinyl-CoA + CO2 + NADH + H+ (R08549, EC 1.2.1.105). Catalysed by dihydrolipoyl dehydrogenase: lpd (CFELI_01135); multifunctional 2-oxoglutarate metabolism enzyme: odhA (CFELI_04910).
  2-Oxoadipate => Glutaryl-CoA. 2-Oxoadipate + CoA + NAD+ <=> Glutaryl-CoA + CO2 + NADH + H+ (R01933, EC 1.2.1.-). Catalysed by dihydrolipoyl dehydrogenase: lpd.
  Pyruvate => Acetyl-CoA. Pyruvate + CoA + NAD+ <=> Acetyl-CoA + CO2 + NADH + H+ (R00209, EC 1.2.1.104). Catalysed by pyruvate dehydrogenase E1 component: aceE (CFELI_10075); dihydrolipoyl dehydrogenase: lpd; pyruvate dehydrogenase E2 component (dihydrolipoyllysine-residue acetyltransferase): aceF (CFELI_09630).
  3-Methyl-2-oxobutanoic acid => 2-Methylpropanoyl-CoA. 3-Methyl-2-oxobutanoic acid + CoA + NAD+ <=> 2-Methylpropanoyl-CoA + CO2 + NADH + H+ (R01210, EC 1.2.1.25). Catalysed by dihydrolipoyl dehydrogenase: lpd.
  2-Oxobutanoate <=> (S)-2-Aminobutanoate. (S)-2-Aminobutanoate + 2-Oxoglutarate <=> 2-Oxobutanoate + L-Glutamate (R10991, EC 2.6.1.42). Catalysed by branched-chain amino acid aminotransferase: ilvE.
  (S)-3-Methyl-2-oxopentanoic acid => (S)-2-Methylbutanoyl-CoA. (S)-3-Methyl-2-oxopentanoic acid + CoA + NAD+ <=> (S)-2-Methylbutanoyl-CoA + CO2 + NADH + H+ (R03171, EC 1.2.1.25). Catalysed by dihydrolipoyl dehydrogenase: lpd.
  alpha-Isopropylmalate => (2R,3S)-3-Isopropylmalate. (2R,3S)-3-Isopropylmalate <=> alpha-Isopropylmalate (R10170, EC 4.2.1.33). Catalysed by 3-isopropylmalate/(R)-2-methylmalate dehydratase large subunit: leuC; 3-isopropylmalate/(R)-2-methylmalate dehydratase small subunit: leuD.
  (2R,3S)-3-Isopropylmalate => 4-Methyl-2-oxopentanoate. (2R,3S)-3-Isopropylmalate + NAD+ <=> 4-Methyl-2-oxopentanoate + CO2 + NADH + H+ (R10052, EC 1.1.1.85). Catalysed by 3-isopropylmalate dehydrogenase: leuB.
  4-Methyl-2-oxopentanoate <=> L-Leucine. L-Leucine + 2-Oxoglutarate <=> 4-Methyl-2-oxopentanoate + L-Glutamate (R01090, EC 2.6.1.42). Catalysed by branched-chain amino acid aminotransferase: ilvE.
  4-Methyl-2-oxopentanoate => 3-Methylbutanoyl-CoA. 4-Methyl-2-oxopentanoate + CoA + NAD+ <=> 3-Methylbutanoyl-CoA + CO2 + NADH + H+ (R01651, EC 1.2.1.25). Catalysed by dihydrolipoyl dehydrogenase: lpd.
  2-(2'-Methylthio)ethylmalic acid <=> 3-(2'-Methylthio)ethylmalic acid (R08620, EC 4.2.1.170). Catalysed by 3-isopropylmalate/(R)-2-methylmalate dehydratase large subunit: leuC.
  Links 2-Oxo-5-methylthiopentanoic acid and Homomethionine. 2-Oxo-5-methylthiopentanoic acid + L-Amino acid <=> Homomethionine + 2-Oxo acid (R08622, EC 2.6.1.-). Catalysed by branched-chain amino acid aminotransferase: ilvE.
  2-(3'-Methylthio)propylmalic acid <=> 3-(3'-Methylthio)propylmalic acid (R08624, EC 4.2.1.170). Catalysed by 3-isopropylmalate/(R)-2-methylmalate dehydratase large subunit: leuC.
  Links 2-Oxo-6-methylthiohexanoic acid and Dihomomethionine. 2-Oxo-6-methylthiohexanoic acid + L-Amino acid <=> Dihomomethionine + 2-Oxo acid (R08626, EC 2.6.1.-). Catalysed by branched-chain amino acid aminotransferase: ilvE.
  2-(4'-Methylthio)butylmalic acid <=> 3-(4'-Methylthio)butylmalic acid (R08628, EC 4.2.1.170). Catalysed by 3-isopropylmalate/(R)-2-methylmalate dehydratase large subunit: leuC.
  2-(5'-Methylthio)pentylmalic acid <=> 3-(5'-Methylthio)pentylmalic acid (R08634, EC 4.2.1.170). Catalysed by 3-isopropylmalate/(R)-2-methylmalate dehydratase large subunit: leuC.
  2-(6'-Methylthio)hexylmalic acid <=> 3-(6'-Methylthio)hexylmalic acid (R08641, EC 4.2.1.170). Catalysed by 3-isopropylmalate/(R)-2-methylmalate dehydratase large subunit: leuC.
  2-(7'-Methylthio)heptylmalic acid <=> 3-(7'-Methylthio)heptylmalic acid (R08645, EC 4.2.1.170). Catalysed by 3-isopropylmalate/(R)-2-methylmalate dehydratase large subunit: leuC.

Name of this pathway: 2-Oxocarboxylic acid metabolism - Corynebacterium felinum
KEGG pathway cfeu01210
Class: Pathway map

2-Oxocarboxylic acids, also called 2-oxo acids and alpha-keto acids, are the most elementary set of metabolites that includes pyruvate (2-oxopropanoate), 2-oxobutanoate, oxaloacetate (2-oxosuccinate) and 2-oxoglutarate. This diagram illustrates the architecture of chain extension and modification reaction modules for 2-oxocarboxylic acids. The chain extension module RM001 is a tricarboxylic pathway where acetyl-CoA derived carbon is used to extend the chain length by one. The chain modification modules RM002 (including RM032) and RM033, together with a reductive amination step (RC00006 or RC00036), generate basic and branched-chain amino acids, respectively. The modification module RM030 is used in the biosynthesis of glucosinolates, a class of plant secondary metabolites, for conversion to oxime followed by addition of thio-glucose moiety. Furthermore, the chain extension from 2-oxoadipate to 2-oxosuberate is followed by coenzyme B biosynthesis in methonogenic archaea.

## Modules complete in this genome
  Valine/isoleucine biosynthesis, pyruvate => valine / 2-oxobutanoate => isoleucine (M00019)
  Ornithine biosynthesis, glutamate => ornithine (M00028)
  Citrate cycle, first carbon oxidation, oxaloacetate => 2-oxoglutarate (M00010)
  Citrate cycle, second carbon oxidation, 2-oxoglutarate => oxaloacetate (M00011)
  Leucine biosynthesis, 2-oxoisovalerate => 2-oxoisocaproate (M00432)
  Pyruvate oxidation, pyruvate => acetyl-CoA (M00307)

## Related pathways
  Citrate cycle (TCA cycle); Arginine biosynthesis; Alanine, aspartate and glutamate metabolism; Glycine, serine and threonine metabolism; Cysteine and methionine metabolism; Valine, leucine and isoleucine biosynthesis; Lysine biosynthesis; Lysine degradation; Pyruvate metabolism; Propanoate metabolism; Methane metabolism
